2702.471 (emmamglass/bacterialvaginosis_interactions): Glycerolipid metabolism
Organism: Gardnerella vaginalis
4 reactions and 6 genes.
The model file names no subsystems; reactions are grouped by the subsystem or pathway that their identifiers have in BiGG, VMH, KEGG or MetaCyc, so a group may be only a fragment of its pathway.
Gene identifiers with a prefix, such as gva:HMPREF0424_0678, appear to be sequence matches in KEGG and can belong to other species.

1. Sn-Glycerol-3-Phosphate Phosphohydrolase (rxn00610_c), EC 3.1.3.21
   Glycerol-3-phosphate + H2O -> Glycerol + Phosphate  (cytosol)
   Genes: gva:HMPREF0424_0678 or gom:D7316_01316

2. Phosphatidylglycerol:Membrane-Derived-Oligosaccharide-D-Glucose Glycerophosphotransferase (rxn06850_c), EC 2.7.8.20
   Phosphatidylglycerol + Diglucosyl-diacylglycerol <-> Glycerophosphoglycoglycerolipid + 1,2-Diacyl-sn-glycerol  (cytosol)
   Genes: ehl:EHLA_0222

3. ATP:1,2-diacylglycerol 3-phosphotransferase (rxn06139_c), EC 2.7.1.107
   1,2-Diacyl-sn-glycerol + ATP <-> 1,2-diacyl-sn-glycerol 3-phosphate + ADP + H+  (cytosol)
   Genes: apr:Apre_0330 or bado:BBMN23_0398

4. UDPglucose:1,2-diacylglycerol 3-D-glucosyltransferase (rxn06219_c), EC 2.4.1.157, 2.4.1.336
   UDP-glucose + 1,2-Diacyl-sn-glycerol <-> Glcbeta1->3acyl2Gro + UDP  (cytosol)
   Genes: gvg:HMPREF0421_20434

Genes: apr:Apre_0330, bado:BBMN23_0398, gva:HMPREF0424_0678, gom:D7316_01316, ehl:EHLA_0222, gvg:HMPREF0421_20434